palmitate biosynthesis II (type II fatty acid synthase) in an organism or community that the file does not name
Subsystem of bin_015 (David-Lee86/min-com-choc), a genome-scale metabolic model of an organism or community that the file does not name. It holds 31 reactions and 9 genes.

1. acetoacetyl-[acyl-carrier protein] reductase
   an acetoacetyl-[acp] + NADPH + H+ → a (3R)-3-hydroxybutanoyl-[acp] + NADP+  (cytosol)
   Genes: (bin_015_contig15_79505_80245_-) or (bin_015_contig24_22594_23325_+)

2. (3R)-3-hydroxybutanoyl-[acyl-carrier-protein] hydratase
   a (3R)-3-hydroxybutanoyl-[acp] → H2O + a (2E)-but-2-enoyl-[acp]  (cytosol)
   Genes: bin_015_contig4_109148_109624_+

3. crotonyl-[acp] reductase
   a (2E)-but-2-enoyl-[acp] + NADH + H+ → a butanoyl-[acp] + NAD+  (cytosol)
   Genes: (bin_015_contig15_45379_45786_+) or (bin_015_contig15_21911_22999_+) or (bin_015_contig15_45044_45319_+)

4. 3-oxo-hexanoyl-[acyl-carrier protein] synthase
   a butanoyl-[acp] + a malonyl-[acp] + H+ → a 3-oxohexanoyl-[acp] + CO2 + a soluble [acyl-carrier protein]  (cytosol)
   Genes: bin_015_contig15_77602_78834_-

5. 3-hydroxyhexanoyl-[acyl-carrier protein] reductase
   a 3-oxohexanoyl-[acp] + NADPH + H+ → a (3R)-3-hydroxyhexanoyl-[acp] + NADP+  (cytosol)
   Genes: (bin_015_contig15_79505_80245_-) or (bin_015_contig24_22594_23325_+)

6. (3R)-3-Hydroxybutanoyl-[acyl-carrier-protein] hydro-lyase
   a (3R)-3-hydroxyhexanoyl-[acp] → a (2E)-hex-2-enoyl-[acp] + H2O  (cytosol)
   Genes: bin_015_contig4_109148_109624_+

7. trans hex-2-enoyl-[acp]-reductase
   a (2E)-hex-2-enoyl-[acp] + NADH + H+ → a hexanoyl-[acp] + NAD+  (cytosol)
   Genes: (bin_015_contig15_45379_45786_+) or (bin_015_contig15_21911_22999_+) or (bin_015_contig15_45044_45319_+)

8. 3-oxo-octanoyl-[acyl-carrier protein] synthase
   a hexanoyl-[acp] + a malonyl-[acp] + H+ → a 3-oxooctanoyl-[acp] + CO2 + a soluble [acyl-carrier protein]  (cytosol)
   Genes: bin_015_contig15_77602_78834_-

9. 3-oxo-octanoyl-[acyl-carrier protein] reductase
   a 3-oxooctanoyl-[acp] + NADPH + H+ → a (3R)-3-hydroxyoctanoyl-[acp] + NADP+  (cytosol)
   Genes: (bin_015_contig15_79505_80245_-) or (bin_015_contig24_22594_23325_+)

10. (3R)-3-hydroxyoctanoyl-[acyl-carrier protein] hydro-lyase (oct-2-enoyl-[acyl-carrier protein]-forming)
   a (3R)-3-hydroxyoctanoyl-[acp] → a (2E)-oct-2-enoyl-[acp] + H2O  (cytosol)
   Genes: bin_015_contig4_109148_109624_+

11. trans oct-2-enoyl-[acp] reductase
   a (2E)-oct-2-enoyl-[acp] + NADH + H+ → an octanoyl-[acp] + NAD+  (cytosol)
   Genes: (bin_015_contig15_45379_45786_+) or (bin_015_contig15_21911_22999_+) or (bin_015_contig15_45044_45319_+)

12. 3-oxo-decanoyl-[acyl-carrier protein] synthase
   an octanoyl-[acp] + a malonyl-[acp] + H+ → a 3-oxodecanoyl-[acp] + CO2 + a soluble [acyl-carrier protein]  (cytosol)
   Genes: bin_015_contig15_77602_78834_-

13. 3-oxo-decanoyl-[acyl-carrier protein] reductase
   a 3-oxodecanoyl-[acp] + NADPH + H+ → a (3R)-3-hydroxydecanoyl-[acp] + NADP+  (cytosol)
   Genes: (bin_015_contig15_79505_80245_-) or (bin_015_contig24_22594_23325_+)

14. (3R)-3-hydroxydecanoyl-[acyl-carrier protein] hydro-lyase
   a (3R)-3-hydroxydecanoyl-[acp] → a (2E)-dec-2-enoyl-[acp] + H2O  (cytosol)
   Genes: bin_015_contig4_109148_109624_+

15. trans-Δ2-decenoyl-[acp]-reductase
   a (2E)-dec-2-enoyl-[acp] + NADH + H+ → a decanoyl-[acp] + NAD+  (cytosol)
   Genes: (bin_015_contig15_45379_45786_+) or (bin_015_contig15_21911_22999_+) or (bin_015_contig15_45044_45319_+)

16. 3-oxo-dodecanoyl-[acyl-carrier protein] synthase
   a decanoyl-[acp] + a malonyl-[acp] + H+ → a 3-oxododecanoyl-[acp] + CO2 + a soluble [acyl-carrier protein]  (cytosol)
   Genes: bin_015_contig15_77602_78834_-

17. 3-oxo-dodecanoyl-[acyl-carrier protein] reductase
   a 3-oxododecanoyl-[acp] + NADPH + H+ → a (3R)-3-hydroxydodecanoyl-[acp] + NADP+  (cytosol)
   Genes: (bin_015_contig15_79505_80245_-) or (bin_015_contig24_22594_23325_+)

18. (3R)-3-Hydroxybutanoyl-[acyl-carrier-protein] hydro-lyase
   a (3R)-3-hydroxydodecanoyl-[acp] → a (2E)-dodec-2-enoyl-[acp] + H2O  (cytosol)
   Genes: bin_015_contig4_109148_109624_+

19. trans dodec-2-enoyl-[acp] reductase
   a (2E)-dodec-2-enoyl-[acp] + NADH + H+ → a dodecanoyl-[acp] + NAD+  (cytosol)
   Genes: (bin_015_contig15_45379_45786_+) or (bin_015_contig15_21911_22999_+) or (bin_015_contig15_45044_45319_+)

20. Dodecanoyl-[acyl-carrier-protein] hydrolase
   a dodecanoyl-[acp] + H2O → a soluble [acyl-carrier protein] + laurate + H+  (cytosol)

21. fatty-acid--CoA ligase (dodecanoate), peroxisomal
   laurate + CoA + ATP → lauroyl-CoA + diphosphate + AMP  (cytosol)
   Genes: (bin_015_contig19_33350_34186_-) or (bin_015_contig19_34282_34677_-)

22. dodecanoyl-[acyl-carrier-protein]:malonyl-[acyl-carrier-protein]
   a dodecanoyl-[acp] + a malonyl-[acp] + H+ → a 3-oxotetradecanoyl-[acp] + CO2 + a soluble [acyl-carrier protein]  (cytosol)
   Genes: bin_015_contig15_77602_78834_-

23. 3-oxo-meristoyl-[acyl-carrier protein] reductase
   a 3-oxotetradecanoyl-[acp] + NADPH + H+ → a (3R)-3-hydroxytetradecanoyl-[acp] + NADP+  (cytosol)
   Genes: (bin_015_contig15_79505_80245_-) or (bin_015_contig24_22594_23325_+)

24. (3R)-3-Hydroxypalmitoyl-[acyl-carrier-protein] hydro-lyase
   a (3R)-3-hydroxytetradecanoyl-[acp] → a (2E)-tetradec-2-enoyl-[acp] + H2O  (cytosol)
   Genes: bin_015_contig4_109148_109624_+

25. trans tetradec-2-enoyl-[acp] reductase
   a (2E)-tetradec-2-enoyl-[acp] + NADH + H+ → a myristoyl-[acp] + NAD+  (cytosol)
   Genes: (bin_015_contig15_45379_45786_+) or (bin_015_contig15_21911_22999_+) or (bin_015_contig15_45044_45319_+)

26. 3-oxo-palmitoyl-[acyl-carrier protein] synthase
   a myristoyl-[acp] + a malonyl-[acp] + H+ → a 3-oxohexadecanoyl-[acp] + CO2 + a soluble [acyl-carrier protein]  (cytosol)
   Genes: bin_015_contig15_77602_78834_-

27. 3-oxo-palmitoyl-[acyl-carrier protein] reductase
   a 3-oxohexadecanoyl-[acp] + NADPH + H+ → a (3R)-3-hydroxyhexadecanoyl-[acp] + NADP+  (cytosol)
   Genes: (bin_015_contig15_79505_80245_-) or (bin_015_contig24_22594_23325_+)

28. (3R)-3-hydroxypalmitoyl-[acyl-carrier protein] hydro-lyase (hexadec-2-enoyl-[acyl-carrier protein]-forming)
   a (3R)-3-hydroxyhexadecanoyl-[acp] → H2O + a (2E)-hexadec-2-enoyl-[acp]  (cytosol)
   Genes: bin_015_contig4_109148_109624_+

29. trans hexadecenoyl-[acp] reductase
   a (2E)-hexadec-2-enoyl-[acp] + NADH + H+ → a palmitoyl-[acp] + NAD+  (cytosol)
   Genes: (bin_015_contig15_45379_45786_+) or (bin_015_contig15_21911_22999_+) or (bin_015_contig15_45044_45319_+)

30. fatty-acyl-ACP hydrolase
   a palmitoyl-[acp] + H2O → palmitate + a soluble [acyl-carrier protein] + H+  (cytosol)

31. Palmitate:CoA ligase (AMP-forming)
   palmitate + CoA + ATP → palmitoyl-CoA + diphosphate + AMP  (cytosol)
   Genes: (bin_015_contig19_33350_34186_-) or (bin_015_contig19_34282_34677_-)